AGORA2 Bacillus cereus HuA2 9: Purine synthesis
Organism: Bacillus cereus HuA2 9
11 reactions and 13 genes.

- N6-(1,2-Dicarboxyethyl)-AMP <=> AMP + Fumarate in the cytosol. adenylsuccinate lyase (EC 4.3.2.2), encoded by (IG9_RS22865 or WP_002139387.1) or (IG9_RS22865 or WP_002139387.1).
- (S)-2-[5-Amino-1-(5-phospho-D-ribosyl)imidazole-4-carboxamido]succinate <=> 5-Amino-1-(5-Phospho-D-ribosyl)imidazole-4-carboxamide + Fumarate in the cytosol. adenylosuccinate lyase (EC 4.3.2.2), encoded by (WP_002139387.1 or IG9_RS22865) or (WP_002139387.1 or IG9_RS22865).
- 10-Formyltetrahydrofolate + 5-Amino-1-(5-Phospho-D-ribosyl)imidazole-4-carboxamide <=> 5-Formamido-1-(5-phospho-D-ribosyl)imidazole-4-carboxamide + 5,6,7,8-Tetrahydrofolate in the cytosol. Phosphoribosylaminoimidazolecarboxamide Formyltransferase (EC 2.1.2.3), encoded by 1053204.3.4665_12.peg.
- H2O + IMP <=> 5-Formamido-1-(5-phospho-D-ribosyl)imidazole-4-carboxamide in the cytosol. IMP Cyclohydrolase (EC 2.1.2.3, 3.5.4.10), encoded by 1053204.3.4665_12.peg.
- L-glutamine + H2O + 5-Phospho-alpha-D-ribose 1-diphosphate => L-glutamate + Diphosphate + 5-Phospho-beta-D-ribosylamine in the cytosol. Glutamine Phosphoribosyldiphosphate Amidotransferase (EC 2.4.2.14), encoded by 1053204.3.4668.peg.
- ATP + Glycine + 5-Phospho-beta-D-ribosylamine => ADP + N1-(5-Phospho-D-ribosyl)glycinamide + H+ + phosphate in the cytosol. phosphoribosylglycinamide synthetase (EC 6.3.4.13), encoded by 1053204.3.4664.peg.
- 10-Formyltetrahydrofolate + N1-(5-Phospho-D-ribosyl)glycinamide => N2-Formyl-N1-(5-phospho-D-ribosyl)glycinamide + H+ + 5,6,7,8-Tetrahydrofolate in the cytosol. phosphoribosylglycinamide formyltransferase, irreversible (EC 2.1.2.2), encoded by 1053204.3.4666_3.peg.
- ATP + N2-Formyl-N1-(5-phospho-D-ribosyl)glycinamide + L-glutamine + H2O => ADP + 2-(Formamido)-N1-(5-phospho-D-ribosyl)acetamidine + L-glutamate + H+ + phosphate in the cytosol. Phosphoribosylformylglycinamidine Synthase (EC 6.3.5.3), encoded by 1053204.3.4669_5.peg or 1053204.3.4670_6.peg or 1053204.3.4671_7.peg.
- ATP + 2-(Formamido)-N1-(5-phospho-D-ribosyl)acetamidine => ADP + 5-amino-1-(5-phospho-D-ribosyl)imidazole + 2 H+ + phosphate in the cytosol. phosphoribosylaminoimidazole synthase (EC 6.3.3.1), encoded by 1053204.3.4667_8.peg.
- 5-amino-1-(5-phospho-D-ribosyl)imidazole + ATP + Bicarbonate => 5-amino-1-(5-phospho-D-ribosyl)imidazole-4-carboxylate + ADP + H+ + phosphate in the cytosol. Phosphoribosylaminoimidazole carboxylase (EC 4.1.1.21), encoded by 1053204.3.4674_9.peg or 1053204.3.4675_22.peg.
- 5-amino-1-(5-phospho-D-ribosyl)imidazole-4-carboxylate + L-aspartate + ATP => (S)-2-[5-Amino-1-(5-phospho-D-ribosyl)imidazole-4-carboxamido]succinate + ADP + H+ + phosphate in the cytosol. phosphoribosylaminoimidazolesuccinocarboxamide synthase (EC 6.3.2.6), encoded by 1053204.3.4672_10.peg.